A KEGG organism pathway
Organism: Pseudomonas chlororaphis subsp. piscium (Prokaryotes > Bacteria > other Gammaproteobacteria > Pseudomonas)
Derived from the reference map by orthology, which does not show that the pathway is active here.
Only part of this genome's gene assignments is listed here.

Reactions:
- di-trans,poly-cis-Undecaprenyl diphosphate => di-trans,poly-cis-Undecaprenyl phosphate. di-trans,poly-cis-Undecaprenyl diphosphate + H2O <=> di-trans,poly-cis-Undecaprenyl phosphate + Orthophosphate (R05627, EC 3.6.1.27). Catalysed by undecaprenyl-diphosphatase: C4K32_3007.
- UDP-N-acetyl-alpha-D-glucosamine => UDP-2-acetamido-4-dehydro-2,6-dideoxyglucose. UDP-N-acetyl-alpha-D-glucosamine <=> UDP-2-acetamido-4-dehydro-2,6-dideoxyglucose + H2O (R10266, EC 4.2.1.135). Catalysed by UDP-N-acetylglucosamine 4,6-dehydratase: C4K32_4469.

The pathway described above: Teichoic acid biosynthesis - Pseudomonas chlororaphis subsp. piscium
KEGG pathway pchp00552
Class: Metabolism > Glycan biosynthesis and metabolism
